# Metabolic pathways - Colobus angolensis palliatus (Angola colobus) (part 5 of 15)
KEGG pathway cang01100
Organism: Colobus angolensis palliatus (Angola colobus) (Eukaryotes > Animals > Mammals > Primates)
Genes are placed on KEGG's reference pathway by orthology. The organism may not use every step.

C1-unit interconversion, eukaryotes (module M00141, complete in this genome):
Step 4: 10-Formyltetrahydrofolate <=> Tetrahydrofolate. Tetrahydrofolate + Formate + ATP <=> ADP + Orthophosphate + 10-Formyltetrahydrofolate (R00943, EC 6.3.4.3). Catalysed by methylenetetrahydrofolate dehydrogenase (NADP+) / methenyltetrahydrofolate cyclohydrolase / formyltetrahydrofolate synthetase: MTHFD1; monofunctional C1-tetrahydrofolate synthase, mitochondrial: MTHFD1L (105513029).

Catecholamine biosynthesis, tyrosine => dopamine => noradrenaline => adrenaline (module M00042, complete in this genome):
Step 1: L-Tyrosine <=> 3,4-Dihydroxy-L-phenylalanine. L-Tyrosine + Oxygen <=> 3,4-Dihydroxy-L-phenylalanine + H2O (R00731, EC 1.14.18.1). Catalysed by tyrosinase: TYR (105509297). Alternatively: Tetrahydrobiopterin + L-Tyrosine + Oxygen <=> 3,4-Dihydroxy-L-phenylalanine + Dihydrobiopterin + H2O (R01815, EC 1.14.16.2). Catalysed by tyrosine 3-monooxygenase: TH (105503232).
Step 2: 3,4-Dihydroxy-L-phenylalanine <=> Dopamine. 3,4-Dihydroxy-L-phenylalanine <=> Dopamine + CO2 (R02080, EC 4.1.1.28). Catalysed by aromatic-L-amino-acid/L-tryptophan decarboxylase: DDC (105515691).
Step 3: Dopamine <=> L-Noradrenaline. Dopamine + 2 Ascorbate + Oxygen <=> L-Noradrenaline + 2 Monodehydroascorbate + H2O (R02535, EC 1.14.17.1). Catalysed by dopamine beta-monooxygenase: DBH (105503972).
Step 4: L-Noradrenaline <=> L-Adrenaline. S-Adenosyl-L-methionine + L-Noradrenaline <=> S-Adenosyl-L-homocysteine + L-Adrenaline (R02533, EC 2.1.1.28). Catalysed by phenylethanolamine N-methyltransferase: PNMT (105503122).

Coenzyme A biosynthesis, pantothenate => CoA (module M00120, complete in this genome):
Step 1: Pantothenate <=> D-4'-Phosphopantothenate. ATP + Pantothenate <=> ADP + D-4'-Phosphopantothenate (R03018, EC 2.7.1.33). Catalysed by type II pantothenate kinase: PANK2 (105512726), PANK3 (105515820), PANK1 (105515908).
Step 2: D-4'-Phosphopantothenate <=> (R)-4'-Phosphopantothenoyl-L-cysteine. ATP + D-4'-Phosphopantothenate + L-Cysteine <=> AMP + Diphosphate + (R)-4'-Phosphopantothenoyl-L-cysteine (R04230, EC 6.3.2.51). Catalysed by phosphopantothenate---cysteine ligase (ATP): PPCS (105513899).
Step 3: (R)-4'-Phosphopantothenoyl-L-cysteine <=> Pantetheine 4'-phosphate. (R)-4'-Phosphopantothenoyl-L-cysteine <=> Pantetheine 4'-phosphate + CO2 (R03269, EC 4.1.1.36). Catalysed by phosphopantothenoylcysteine decarboxylase: PPCDC (105505152).
Step 4: Pantetheine 4'-phosphate <=> Dephospho-CoA. ATP + Pantetheine 4'-phosphate <=> Diphosphate + Dephospho-CoA (R03035, EC 2.7.7.3). Catalysed by phosphopantetheine adenylyltransferase / dephospho-CoA kinase: COASY (105503000).
Step 5: Dephospho-CoA <=> CoA. ATP + Dephospho-CoA <=> ADP + CoA (R00130, EC 2.7.1.24). Catalysed by phosphopantetheine adenylyltransferase / dephospho-CoA kinase: COASY.

Sphingosine biosynthesis (module M00099, complete in this genome):
Step 1: Palmitoyl-CoA <=> 3-Dehydrosphinganine. Palmitoyl-CoA + L-Serine <=> 3-Dehydrosphinganine + CoA + CO2 (R01281, EC 2.3.1.50). Catalysed by serine palmitoyltransferase: SPTLC1 (105515999), SPTLC3 (105516609), SPTLC2 (105517106).
Step 2: 3-Dehydrosphinganine <=> Sphinganine. Sphinganine + NADP+ <=> 3-Dehydrosphinganine + NADPH + H+ (R02978, EC 1.1.1.102). Catalysed by 3-dehydrosphinganine reductase: KDSR (105520041).
Step 3: Sphinganine <=> Dihydroceramide. Acyl-CoA + Sphinganine <=> CoA + Dihydroceramide (R06517, EC 2.3.1.291, 2.3.1.297, 2.3.1.298, 2.3.1.299). Catalysed by sphingoid base N-stearoyltransferase: CERS1 (105500357); sphingoid base N-palmitoyltransferase: CERS5 (105507604), CERS6 (105525059); very-long-chain ceramide synthase: CERS2 (105508854); very-long-chain ceramide synthase / ultra-long-chain ceramide synthase: CERS3 (105522836).
Step 4: Dihydroceramide <=> N-Acylsphingosine. Dihydroceramide + 2 Ferrocytochrome b5 + Oxygen + 2 H+ <=> N-Acylsphingosine + 2 Ferricytochrome b5 + 2 H2O (R06519, EC 1.14.19.17). Catalysed by sphingolipid 4-desaturase/C4-monooxygenase: DEGS1 (105502833), DEGS2 (105518471).
Step 5: N-Acylsphingosine <=> Sphingosine. N-Acylsphingosine + H2O <=> Fatty acid + Sphingosine (R01494, EC 3.5.1.23). Catalysed by alkaline ceramidase: ACER2 (105503460), ACER1 (105512879); acid ceramidase: ASAH1 (105506653); neutral ceramidase: ASAH2 (105509522).

N-glycan precursor trimming (module M00073, complete in this genome):
Step 1: (Glc)3 (GlcNAc)2 (Man)9 (Asn)1 <=> (Glc)2 (GlcNAc)2 (Man)9 (Asn)1. H2O + G00009 <=> beta-D-Glucose + G00171 (R05979, EC 3.2.1.106). Catalysed by mannosyl-oligosaccharide glucosidase: MOGS (105514600).
Step 2: (Glc)2 (GlcNAc)2 (Man)9 (Asn)1 <=> (Glc)1 (GlcNAc)2 (Man)9 (Asn)1. H2O + G00171 <=> D-Glucose + G00010 (R05980, EC 3.2.1.207). Catalysed by mannosyl-oligosaccharide alpha-1,3-glucosidase: GANAB (105512267).
Step 3: (Glc)1 (GlcNAc)2 (Man)9 (Asn)1 <=> (GlcNAc)2 (Man)9 (Asn)1. H2O + G00010 <=> D-Glucose + G00011 (R05981, EC 3.2.1.207). Catalysed by mannosyl-oligosaccharide alpha-1,3-glucosidase: GANAB.
Step 4: (GlcNAc)2 (Man)9 (Asn)1 <=> (GlcNAc)2 (Man)8 (Asn)1. H2O + G00011 <=> D-Mannose + G10694 (R06722, EC 3.2.1.209). Catalysed by endoplasmic reticulum Man9GlcNAc2 1,2-alpha-mannosidase: MAN1B1 (105522686).
Step 5: (GlcNAc)2 (Man)8 (Asn)1 <=> (GlcNAc)2 (Man)5 (Asn)1. G10694 + 3 H2O <=> G00012 + 3 D-Mannose (R12479, EC 3.2.1.113). Catalysed by mannosyl-oligosaccharide alpha-1,2-mannosidase: MAN1A2 (105505281), MAN1A1 (105512488), MAN1C1 (105521409).

Keratan sulfate degradation (module M00079, complete in this genome):
Step 1: Keratan sulfate <=> (Gal)2 (GlcNAc)2 (S)3. Reaction R07805. No gene is listed for this step.
Step 2: (Gal)2 (GlcNAc)2 (S)3 <=> (Gal)2 (GlcNAc)2 (S)2. G01945 + H2O <=> G01977 + Sulfate (R07806, EC 3.1.6.4). Catalysed by N-acetylgalactosamine-6-sulfatase: GALNS (105501931).
Step 3: (Gal)2 (GlcNAc)2 (S)2 <=> (Gal)1 (GlcNAc)2 (S)2. G01977 + H2O <=> G13073 + D-Galactose (R07807, EC 3.2.1.23). Catalysed by beta-galactosidase: GLB1 (105525791).
Step 4: (Gal)1 (GlcNAc)2 (S)2 <=> (Gal)1 (GlcNAc)2 (S)1. G13073 + H2O <=> G13074 + Sulfate (R07808, EC 3.1.6.14). Catalysed by N-acetylglucosamine-6-sulfatase: GNS.
Step 5: (Gal)1 (GlcNAc)2 (S)1 <=> (Gal)1 (GlcNAc)1 (S)1. G13074 + H2O <=> G01391 + N-Acetyl-D-glucosamine (R07809, EC 3.2.1.52). Catalysed by hexosaminidase: HEXA (105520211), HEXB (105524127).
  Alternative to steps 4-5: (Gal)1 (GlcNAc)2 (S)2 <=> (Gal)1 (GlcNAc)1 (S)1. G13073 + H2O <=> G01391 + N-Acetyl-D-glucosamine 6-sulfate (R07810, EC 3.2.1.52). Catalysed by hexosaminidase: HEXA, HEXB.

Molybdenum cofactor biosynthesis, GTP => molybdenum cofactor (module M00880, complete in this genome):
Step 1: GTP <=> (8S)-3',8-Cyclo-7,8-dihydroguanosine 5'-triphosphate. GTP + S-Adenosyl-L-methionine + Reduced acceptor <=> (8S)-3',8-Cyclo-7,8-dihydroguanosine 5'-triphosphate + 5'-Deoxyadenosine + L-Methionine + Acceptor (R09394, EC 4.1.99.22). Catalysed by GTP 3',8-cyclase / cyclic pyranopterin monophosphate synthase: MOCS1 (105513420).
Step 2: (8S)-3',8-Cyclo-7,8-dihydroguanosine 5'-triphosphate <=> Precursor Z. (8S)-3',8-Cyclo-7,8-dihydroguanosine 5'-triphosphate + H2O <=> Precursor Z + Diphosphate (R11372, EC 4.6.1.17). Catalysed by GTP 3',8-cyclase / cyclic pyranopterin monophosphate synthase: MOCS1.
Step 3: Precursor Z <=> Molybdopterin. Precursor Z + 2 Thiocarboxy-[sulfur-carrier protein] <=> Molybdopterin + 2 Sulfur-carrier protein (R09395, EC 2.8.1.12). Catalysed by molybdopterin synthase catalytic subunit: MOCS2 (105509856).
Step 4: Molybdopterin <=> Adenylated molybdopterin. ATP + Molybdopterin <=> Diphosphate + Adenylated molybdopterin (R09726, EC 2.7.7.75). Catalysed by gephyrin: GPHN (105517241).
Step 5: Adenylated molybdopterin <=> Molybdoenzyme molybdenum cofactor. Adenylated molybdopterin + Molybdate <=> Molybdoenzyme molybdenum cofactor + AMP + H2O (R09735, EC 2.10.1.1). Catalysed by gephyrin: GPHN.

Guanine ribonucleotide degradation, GMP => Urate (module M00959, complete in this genome):
Step 1: GMP <=> Guanosine. GMP + H2O <=> Guanosine + Orthophosphate (R01227, EC 3.1.3.5). Catalysed by 5'-nucleotidase: NT5C, NT5C1B, NT5C1A, NT5C2; 5'-nucleotidase: NT5E.
Step 2: Guanosine <=> Guanine. Guanosine + Orthophosphate <=> Guanine + alpha-D-Ribose 1-phosphate (R02147, EC 2.4.2.1). Catalysed by purine-nucleoside phosphorylase: PNP; purine-nucleoside/S-methyl-5'-thioadenosine phosphorylase / adenosine deaminase: LACC1.
Step 3: Guanine <=> Xanthine. Guanine + H2O <=> Xanthine + Ammonia (R01676, EC 3.5.4.3). Catalysed by guanine deaminase: GDA (105515254).
Step 4: Xanthine <=> Urate. Reaction R02103 (XDH), as in step 7 of module M00958. Alternatively: Reaction R02107 (XDH), as in step 7 of module M00958.

C21-Steroid hormone biosynthesis, progesterone => corticosterone/aldosterone (module M00108, complete in this genome):
Step 1: Progesterone <=> 11-Deoxycorticosterone. Progesterone + [Reduced NADPH---hemoprotein reductase] + Oxygen <=> 11-Deoxycorticosterone + [Oxidized NADPH---hemoprotein reductase] + H2O (R02213, EC 1.14.14.16). Catalysed by steroid 21-monooxygenase: CYP21A2.
Step 2: 11-Deoxycorticosterone <=> Corticosterone. 11-Deoxycorticosterone + 2 Reduced ferredoxin + Oxygen + 2 H+ <=> Corticosterone + 2 Oxidized ferredoxin + H2O (R03851, EC 1.14.15.4). Catalysed by steroid 11beta-monooxygenase: CYP11B1; steroid 11beta-monooxygenase / corticosterone 18-monooxygenase: CYP11B2.
Step 3: Corticosterone <=> 18-Hydroxycorticosterone. Corticosterone + 2 Reduced adrenal ferredoxin + Oxygen + 2 H+ <=> 18-Hydroxycorticosterone + 2 Oxidized adrenal ferredoxin + H2O (R03262, EC 1.14.15.4, 1.14.15.5). Catalysed by steroid 11beta-monooxygenase / corticosterone 18-monooxygenase: CYP11B2.
Step 4: 18-Hydroxycorticosterone <=> Aldosterone. 18-Hydroxycorticosterone + Reduced adrenal ferredoxin + Oxygen <=> Aldosterone + Oxidized adrenal ferredoxin + 2 H2O (R03263, EC 1.14.15.4, 1.14.15.5). Catalysed by steroid 11beta-monooxygenase / corticosterone 18-monooxygenase: CYP11B2.

Thyroid hormone biosynthesis, tyrosine => triiodothyronine/thyroxine (module M00043, complete in this genome):
Step 1: L-Tyrosine <=> 3-Iodo-L-tyrosine. Hydroiodic acid + 3-Iodo-L-tyrosine <=> Iodine + L-Tyrosine (R03539, EC 1.11.1.8). Catalysed by thyroid peroxidase: TPO (105525386).
Step 2: 3-Iodo-L-tyrosine <=> 3,5-Diiodo-L-tyrosine. Hydroiodic acid + 3,5-Diiodo-L-tyrosine <=> 3-Iodo-L-tyrosine + Iodine (R03973, EC 1.11.1.8). Catalysed by thyroid peroxidase: TPO.
Step 3: 3,5-Diiodo-L-tyrosine <=> Triiodothyronine. 3-Iodo-L-tyrosine + 3,5-Diiodo-L-tyrosine + Hydrogen peroxide <=> Triiodothyronine + Dehydroalanine + 2 H2O (R03953, EC 1.11.1.8). Catalysed by thyroid peroxidase: TPO.
Step 4: From the product of step 2: 3,5-Diiodo-L-tyrosine <=> Thyroxine. 2 3,5-Diiodo-L-tyrosine + Hydrogen peroxide <=> Thyroxine + Dehydroalanine + 2 H2O (R03208, EC 1.11.1.8). Catalysed by thyroid peroxidase: TPO.

Methionine degradation (module M00035, complete in this genome):
Step 1: L-Methionine <=> S-Adenosyl-L-methionine. Reaction R00177 (MAT2A, MAT1A, MAT2B), as in step 1 of module M00034.
Step 2: S-Adenosyl-L-methionine <=> S-Adenosyl-L-homocysteine. S-Adenosyl-L-methionine + DNA cytosine <=> S-Adenosyl-L-homocysteine + 5-Methylcytosine in DNA (R04858, EC 2.1.1.37). Catalysed by DNA (cytosine-5)-methyltransferase 1: DNMT1 (105520879); DNA (cytosine-5)-methyltransferase 3: DNMT3A (105517805).
Step 3: S-Adenosyl-L-homocysteine <=> L-Homocysteine. S-Adenosyl-L-homocysteine + H2O <=> Adenosine + L-Homocysteine (R00192, EC 3.13.2.1). Catalysed by adenosylhomocysteinase: 105503406, AHCYL2 (105510013), AHCYL1 (105516053), AHCY (105524223).
Step 4: L-Serine + L-Homocysteine <=> L-Cystathionine. L-Serine + L-Homocysteine <=> L-Cystathionine + H2O (R01290, EC 4.2.1.22). Catalysed by cystathionine beta-synthase: 105520393.

Adenine ribonucleotide biosynthesis, IMP => ADP,ATP (module M00049, complete in this genome):
Step 1: IMP <=> N6-(1,2-Dicarboxyethyl)-AMP. GTP + IMP + L-Aspartate <=> GDP + Orthophosphate + N6-(1,2-Dicarboxyethyl)-AMP (R01135, EC 6.3.4.4). Catalysed by adenylosuccinate synthase: ADSS1 (105518416), ADSS2 (105521503).
Step 2: N6-(1,2-Dicarboxyethyl)-AMP <=> AMP. N6-(1,2-Dicarboxyethyl)-AMP <=> Fumarate + AMP (R01083, EC 4.3.2.2). Catalysed by adenylosuccinate lyase: ADSL.
Step 3: AMP => ADP. ATP + AMP <=> 2 ADP (R00127, EC 2.7.4.3). Catalysed by adenylate kinase: AK8 (105503994), AK1 (105504066), AK4 (105510806), AK7 (105518485), AK5 (105519712), AK2 (105521256), 105522696; adenylate kinase: AK6 (105524164). Alternatively: Nucleoside triphosphate + AMP <=> NDP + ADP (R00333, EC 2.7.4.10). Catalysed by nucleoside-triphosphate--adenylate kinase: AK3 (105508464).
Step 4: ADP <=> ATP. ATP + NDP <=> ADP + Nucleoside triphosphate (R00331, EC 2.7.4.6). Catalysed by nucleoside-diphosphate kinase: NME7, 105507198, NME6, NME3, 105524636, NME4, 105527449.

Inositol phosphate metabolism, PI=> PIP2 => Ins(1,4,5)P3 => Ins(1,3,4,5)P4 (module M00130, complete in this genome):
Step 1: 1-Phosphatidyl-D-myo-inositol <=> 1-Phosphatidyl-1D-myo-inositol 4-phosphate. ATP + 1-Phosphatidyl-D-myo-inositol <=> ADP + 1-Phosphatidyl-1D-myo-inositol 4-phosphate (R03361, EC 2.7.1.67). Catalysed by phosphatidylinositol 4-kinase A: PI4KA (105515482); phosphatidylinositol 4-kinase type 2: PI4K2B (105507252), PI4K2A (105518261); phosphatidylinositol 4-kinase B: PI4KB (105508869).
Step 2: 1-Phosphatidyl-1D-myo-inositol 4-phosphate <=> 1-Phosphatidyl-D-myo-inositol 4,5-bisphosphate. ATP + 1-Phosphatidyl-1D-myo-inositol 4-phosphate <=> ADP + 1-Phosphatidyl-D-myo-inositol 4,5-bisphosphate (R03469, EC 2.7.1.68). Catalysed by 1-phosphatidylinositol-4-phosphate 5-kinase: PIP5K1A (105508867), PIP5K1C (105512821), PIP5K1B (105516620).
Step 3: 1-Phosphatidyl-D-myo-inositol 4,5-bisphosphate <=> D-myo-Inositol 1,4,5-trisphosphate. 1-Phosphatidyl-D-myo-inositol 4,5-bisphosphate + H2O <=> D-myo-Inositol 1,4,5-trisphosphate + 1,2-Diacyl-sn-glycerol (R03435, EC 3.1.4.11). Catalysed by phosphatidylinositol phospholipase C, gamma-1: PLCG1 (105502491); phosphatidylinositol phospholipase C, delta: PLCD4 (105504718), PLCD3 (105510413), PLCD1 (105519823); phosphatidylinositol phospholipase C, beta: PLCB2 (105505028), PLCB1 (105510999), PLCB3 (105512214), PLCB4 (105516588); phosphatidylinositol phospholipase C, gamma-2: PLCG2 (105511970); phosphatidylinositol phospholipase C, epsilon: PLCE1 (105506234); phosphatidylinositol phospholipase C, zeta: PLCZ1 (105520814); phosphatidylinositol phospholipase C, eta: PLCH2 (105503885), PLCH1 (105523943).
Step 4: D-myo-Inositol 1,4,5-trisphosphate <=> 1D-myo-Inositol 1,3,4,5-tetrakisphosphate. ATP + D-myo-Inositol 1,4,5-trisphosphate <=> ADP + 1D-myo-Inositol 1,3,4,5-tetrakisphosphate (R03433, EC 2.7.1.127). Catalysed by 1D-myo-inositol-triphosphate 3-kinase: ITPKB (105516693), ITPKC (105519243), ITPKA (105522229).

Inositol phosphate metabolism, Ins(1,3,4,5)P4 => Ins(1,3,4)P3 => myo-inositol (module M00131, complete in this genome):
Step 1: 1D-myo-Inositol 1,3,4,5-tetrakisphosphate <=> 1D-myo-Inositol 1,3,4-trisphosphate. 1D-myo-Inositol 1,3,4,5-tetrakisphosphate + H2O <=> 1D-myo-Inositol 1,3,4-trisphosphate + Orthophosphate (R03430, EC 3.1.3.56). Catalysed by inositol polyphosphate 5-phosphatase INPP5A: INPP5A (105511780); inositol polyphosphate 5-phosphatase INPP5J/K: INPP5J (105509196), INPP5K (105521631).
Step 2: 1D-myo-Inositol 1,3,4-trisphosphate <=> D-myo-Inositol 3,4-bisphosphate. 1D-myo-Inositol 1,3,4-trisphosphate + H2O <=> D-myo-Inositol 3,4-bisphosphate + Orthophosphate (R03427, EC 3.1.3.57). Catalysed by inositol polyphosphate 1-phosphatase: INPP1 (105507785).
Step 3: D-myo-Inositol 3,4-bisphosphate <=> 1D-myo-Inositol 3-phosphate. D-myo-Inositol 3,4-bisphosphate + H2O <=> 1D-myo-Inositol 3-phosphate + Orthophosphate (R04372, EC 3.1.3.66). Catalysed by inositol polyphosphate-4-phosphatase: INPP4B (105521588), INPP4A (105522128).
Step 4: 1D-myo-Inositol 3-phosphate <=> myo-Inositol. 1D-myo-Inositol 3-phosphate + H2O <=> myo-Inositol + Orthophosphate (R01187, EC 3.1.3.25). Catalysed by myo-inositol-1(or 4)-monophosphatase: IMPA2 (105507906), IMPA1 (105508277).

Melatonin biosynthesis, animals, tryptophan => serotonin => melatonin (module M00037, complete in this genome):
Step 1: L-Tryptophan <=> 5-Hydroxy-L-tryptophan. Tetrahydrobiopterin + L-Tryptophan + Oxygen <=> 5-Hydroxy-L-tryptophan + Dihydrobiopterin + H2O (R01814, EC 1.14.16.4). Catalysed by tryptophan 5-monooxygenase: TPH2 (105502696), TPH1 (105508574).
Step 2: 5-Hydroxy-L-tryptophan <=> Serotonin. 5-Hydroxy-L-tryptophan <=> Serotonin + CO2 (R02701, EC 4.1.1.28). Catalysed by aromatic-L-amino-acid/L-tryptophan decarboxylase: DDC.
Step 3: Serotonin <=> N-Acetylserotonin. Acetyl-CoA + Serotonin <=> CoA + N-Acetylserotonin (R02911, EC 2.3.1.87). Catalysed by arylalkylamine N-acetyltransferase: AANAT (105517583).
Step 4: N-Acetylserotonin <=> Melatonin. S-Adenosyl-L-methionine + N-Acetylserotonin <=> S-Adenosyl-L-homocysteine + Melatonin (R03130, EC 2.1.1.4). Catalysed by acetylserotonin O-methyltransferase: ASMT (105516176).

Histidine degradation, histidine => N-formiminoglutamate => glutamate (module M00045, complete in this genome):
Step 1: L-Histidine <=> Urocanate. L-Histidine <=> Urocanate + Ammonia (R01168, EC 4.3.1.3). Catalysed by histidine ammonia-lyase: HAL (105506176).
Step 2: Urocanate <=> 4-Imidazolone-5-propanoate. 4-Imidazolone-5-propanoate <=> Urocanate + H2O (R02914, EC 4.2.1.49). Catalysed by urocanate hydratase: UROC1 (105517969).
Step 3: 4-Imidazolone-5-propanoate <=> N-Formimino-L-glutamate. 4-Imidazolone-5-propanoate + H2O <=> N-Formimino-L-glutamate (R02288, EC 3.5.2.7). Catalysed by imidazolonepropionase: AMDHD1 (105506166).
Step 4: N-Formimino-L-glutamate <=> N-Formyl-L-glutamate. Reaction R02286. No gene is listed for this step.
Step 5: N-Formyl-L-glutamate <=> L-Glutamate. Reaction R00525. No gene is listed for this step.
  Alternative to steps 4-5: N-Formimino-L-glutamate <=> L-Glutamate. 5-Formiminotetrahydrofolate + L-Glutamate <=> Tetrahydrofolate + N-Formimino-L-glutamate (R02287, EC 2.1.2.5). Catalysed by glutamate formiminotransferase / formiminotetrahydrofolate cyclodeaminase: FTCD (105520492).

Glycine cleavage system (module M00621, complete in this genome):
Step 1: Glycine + Lipoylprotein <=> [Protein]-S8-aminomethyldihydrolipoyllysine + CO2 (R03425, EC 1.4.4.2). Catalysed by glycine cleavage system P protein (glycine dehydrogenase): GLDC (105508489).
Step 2: [Protein]-S8-aminomethyldihydrolipoyllysine + Tetrahydrofolate <=> Dihydrolipoylprotein + 5,10-Methylenetetrahydrofolate + Ammonia (R04125, EC 2.1.2.10). Catalysed by glycine cleavage system T protein (aminomethyltransferase): AMT (105509703).
Step 3: Dihydrolipoylprotein <=> Lipoylprotein. Dihydrolipoylprotein + NAD+ <=> Lipoylprotein + NADH + H+ (R03815, EC 1.8.1.4). Catalysed by dihydrolipoyl dehydrogenase: DLD.
Step 4: From the substrate of step 2: Glycine + Tetrahydrofolate <=> Ammonia + 5,10-Methylenetetrahydrofolate. Glycine + Tetrahydrofolate + NAD+ <=> 5,10-Methylenetetrahydrofolate + Ammonia + CO2 + NADH + H+ (R01221, EC 1.4.1.27). Catalysed by glycine cleavage system P protein (glycine dehydrogenase): GLDC; dihydrolipoyl dehydrogenase: DLD; glycine cleavage system T protein (aminomethyltransferase): AMT; glycine cleavage system H protein: GCSH (105511968).

Galactose degradation, Leloir pathway, galactose => alpha-D-glucose-1P (module M00632, complete in this genome):
Step 1: D-Galactose <=> alpha-D-Galactose (R10619, EC 5.1.3.3). Catalysed by aldose 1-epimerase: GALM (105507456).
Step 2: alpha-D-Galactose <=> alpha-D-Galactose 1-phosphate. ATP + alpha-D-Galactose <=> ADP + alpha-D-Galactose 1-phosphate (R01092, EC 2.7.1.6). Catalysed by galactokinase: GALK1 (105505249).
Step 3: alpha-D-Galactose 1-phosphate + UDP-glucose <=> UDP-alpha-D-galactose + D-Glucose 1-phosphate. UDP-glucose + alpha-D-Galactose 1-phosphate <=> D-Glucose 1-phosphate + UDP-alpha-D-galactose (R00955, EC 2.7.7.12). Catalysed by UDPglucose--hexose-1-phosphate uridylyltransferase: GALT (105517808).
Step 4: UDP-alpha-D-galactose <=> UDP-glucose. UDP-glucose <=> UDP-alpha-D-galactose (R00291, EC 5.1.3.2). Catalysed by UDP-glucose 4-epimerase: GALE (105514301).

Sulfoglycolipids biosynthesis, ceramide/1-alkyl-2-acylglycerol => sulfatide/seminolipid (module M00067, complete in this genome):
Step 1: N-Acylsphingosine <=> Galactosylceramide. UDP-alpha-D-galactose + N-Acylsphingosine <=> UDP + Galactosylceramide (R01500, EC 2.4.1.47). Catalysed by ceramide galactosyltransferase: UGT8 (105516262).
Step 2: Galactosylceramide <=> Sulfatide. 3'-Phosphoadenylyl sulfate + Galactosylceramide <=> Adenosine 3',5'-bisphosphate + Sulfatide (R04017, EC 2.8.2.11). Catalysed by galactosylceramide sulfotransferase: GAL3ST1 (105525904).
Step 3: New starting compound: 1-Alkyl-2-acylglycerol <=> Galactosyl-1-alkyl-2-acylglycerol. 1-Alkyl-2-acylglycerol + UDP-alpha-D-galactose <=> Galactosyl-1-alkyl-2-acylglycerol + UDP (R10804, EC 2.4.1.47). Catalysed by ceramide galactosyltransferase: UGT8.
Step 4: Galactosyl-1-alkyl-2-acylglycerol <=> Seminolipid. 3'-Phosphoadenylyl sulfate + Galactosyl-1-alkyl-2-acylglycerol <=> Adenosine 3',5'-bisphosphate + Seminolipid (R10805, EC 2.8.2.11). Catalysed by galactosylceramide sulfotransferase: GAL3ST1.

Dermatan sulfate degradation (module M00076, complete in this genome):
Step 1: Dermatan sulfate <=> (GalNAc)2 (GlcA)1 (LIdoA)1 (S)3. Reaction R07820. No gene is listed for this step.
Step 2: (GalNAc)2 (GlcA)1 (LIdoA)1 (S)3 <=> (GalNAc)2 (GlcA)1 (LIdoA)1 (S)2. G13041 + H2O <=> G13042 + Sulfate (R07821, EC 3.1.6.13). Catalysed by iduronate 2-sulfatase: IDS.
Step 3: (GalNAc)2 (GlcA)1 (LIdoA)1 (S)2 <=> (GalNAc)2 (GlcA)1 (S)2. G13042 + H2O <=> G12336 + L-Iduronic acid (R07822, EC 3.2.1.76). Catalysed by L-iduronidase: IDUA.
Step 4: (GalNAc)2 (GlcA)1 (S)2 <=> (GalNAc)2 (GlcA)1 (S)1. G12336 + H2O <=> G13043 + Sulfate (R07823, EC 3.1.6.12). Catalysed by arylsulfatase B: ARSB (105524186).
Step 5: (GalNAc)2 (GlcA)1 (S)1 <=> DWA-2. G13043 + H2O <=> DWA-2 + N-Acetylgalactosamine (R07824, EC 3.2.1.35). Catalysed by hyaluronoglucosaminidase: HYAL2 (105509671), HYAL1 (105509673), HYAL3 (105509677), 105518664, HYAL4 (105518665), SPAM1 (105518667).

Fatty acid biosynthesis, initiation (module M00082, complete in this genome):
Step 1: Acetyl-CoA <=> Malonyl-CoA. ATP + Acetyl-CoA + HCO3- <=> ADP + Orthophosphate + Malonyl-CoA (R00742, EC 6.4.1.2). Catalysed by acetyl-CoA carboxylase / biotin carboxylase 2: ACACB (105508229); acetyl-CoA carboxylase / biotin carboxylase 1: ACACA (105520050).
Step 2: Malonyl-CoA <=> Malonyl-[acyl-carrier protein]. Malonyl-CoA + Acyl-carrier protein <=> CoA + Malonyl-[acyl-carrier protein] (R01626, EC 2.3.1.39, 2.3.1.85). Catalysed by [acyl-carrier-protein] S-malonyltransferase: MCAT (105514036); fatty acid synthase, animal type: FASN.
Step 3: From the substrate of step 1: Acetyl-CoA <=> Acetyl-[acyl-carrier protein]. Acetyl-CoA + Acyl-carrier protein <=> CoA + Acetyl-[acyl-carrier protein] (R01624, EC 2.3.1.85). Catalysed by fatty acid synthase, animal type: FASN.
Step 4: Acetyl-[acyl-carrier protein] + Malonyl-[acyl-carrier protein] <=> Acetoacetyl-[acp]. Reaction R04355 (FASN, OXSM), as in step 1 of module M00083.

Triacylglycerol biosynthesis (module M00089, complete in this genome):
Step 1: sn-Glycerol 3-phosphate <=> 1-Acyl-sn-glycerol 3-phosphate. sn-Glycerol 3-phosphate + Acyl-CoA <=> 1-Acyl-sn-glycerol 3-phosphate + CoA (R00851, EC 2.3.1.15). Catalysed by glycerol-3-phosphate O-acyltransferase 1/2: GPAM (105501802), GPAT2 (105522100); glycerol-3-phosphate O-acyltransferase 3/4: 105504130, GPAT3 (105511614), GPAT4 (105525133).
Step 2: 1-Acyl-sn-glycerol 3-phosphate <=> Phosphatidate. Phosphatidate + CoA <=> 1-Acyl-sn-glycerol 3-phosphate + Acyl-CoA (R02241, EC 2.3.1.51). Catalysed by lysophosphatidate acyltransferase: AGPAT1 (105513783), AGPAT2 (105522805); lysocardiolipin and lysophospholipid acyltransferase: LCLAT1 (105525045); lysophospholipid acyltransferase 1/2: MBOAT2 (105525339), MBOAT1 (105526690); lysophosphatidic acid acyltransferase / lysophosphatidylinositol acyltransferase: AGPAT4 (105506724), AGPAT3 (105520405); lysophosphatidiate acyltransferase: AGPAT5 (105525753).
Step 3: Phosphatidate <=> 1,2-Diacyl-sn-glycerol. Phosphatidate + H2O <=> 1,2-Diacyl-sn-glycerol + Orthophosphate (R02239, EC 3.1.3.4). Catalysed by phospholipid phosphatase: PLPP1 (105509878), PLPP3 (105511325), PLPP2 (105527661); phosphatidate phosphatase LPIN: LPIN3 (105502488), LPIN2 (105523064), LPIN1 (105525313).
Step 4: 1,2-Diacyl-sn-glycerol <=> Triacylglycerol. Triacylglycerol + CoA <=> 1,2-Diacyl-sn-glycerol + Acyl-CoA (R02251, EC 2.3.1.20). Catalysed by diacylglycerol O-acyltransferase 1: DGAT1 (105509097); diacylglycerol O-acyltransferase 2: DGAT2 (105511813); 2-acylglycerol O-acyltransferase 3: MOGAT3 (105524672).

UDP-GlcNAc biosynthesis, eukaryotes, Fru-6P => UDP-GlcNAc (module M00892, complete in this genome):
Step 1: D-Fructose 6-phosphate <=> D-Glucosamine 6-phosphate. L-Glutamine + D-Fructose 6-phosphate <=> L-Glutamate + D-Glucosamine 6-phosphate (R00768, EC 2.6.1.16). Catalysed by glutamine---fructose-6-phosphate transaminase (isomerizing): GFPT1 (105514107), GFPT2 (105518658).
Step 2: D-Glucosamine 6-phosphate <=> N-Acetyl-D-glucosamine 6-phosphate. Acetyl-CoA + D-Glucosamine 6-phosphate <=> CoA + N-Acetyl-D-glucosamine 6-phosphate (R02058, EC 2.3.1.4). Catalysed by glucosamine-phosphate N-acetyltransferase: GNPNAT1 (105525978).
Step 3: N-Acetyl-D-glucosamine 6-phosphate <=> N-Acetyl-alpha-D-glucosamine 1-phosphate (R08193, EC 5.4.2.3). Catalysed by phosphoacetylglucosamine mutase: PGM3 (105519928).
Step 4: N-Acetyl-alpha-D-glucosamine 1-phosphate <=> UDP-N-acetyl-alpha-D-glucosamine. UTP + N-Acetyl-alpha-D-glucosamine 1-phosphate <=> Diphosphate + UDP-N-acetyl-alpha-D-glucosamine (R00416, EC 2.7.7.23). Catalysed by UDP-N-acetylglucosamine/UDP-N-acetylgalactosamine diphosphorylase: UAP1 (105519590), UAP1L1 (105522688).

Proline metabolism (module M00972, complete in this genome):
Step 1: L-Ornithine <=> L-Glutamate 5-semialdehyde. L-Ornithine + 2-Oxoglutarate <=> L-Glutamate 5-semialdehyde + L-Glutamate (R00667, EC 2.6.1.13). Catalysed by ornithine--oxo-acid transaminase: OAT (105503343).
Step 2: L-Glutamate 5-semialdehyde <=> (S)-1-Pyrroline-5-carboxylate. L-Glutamate 5-semialdehyde <=> (S)-1-Pyrroline-5-carboxylate + H2O (R03314). Non-enzymatic.
Step 3: (S)-1-Pyrroline-5-carboxylate <=> L-Proline. L-Proline + NAD+ <=> (S)-1-Pyrroline-5-carboxylate + NADH + H+ (R01248, EC 1.5.1.2). Catalysed by pyrroline-5-carboxylate reductase: PYCR3 (105508996), PYCR2 (105516682), PYCR1 (105527058). Alternatively: L-Proline + NADP+ <=> (S)-1-Pyrroline-5-carboxylate + NADPH + H+ (R01251, EC 1.5.1.2). Catalysed by pyrroline-5-carboxylate reductase: PYCR3, PYCR2, PYCR1.
Step 4: L-Proline <=> (S)-1-Pyrroline-5-carboxylate. L-Proline + Quinone <=> (S)-1-Pyrroline-5-carboxylate + Hydroquinone (R01253, EC 1.5.5.2). Catalysed by proline dehydrogenase: 105514359, 105524064.

GPI-anchor remodeling (module M00983, complete in this genome):
Step 1: C22970 <=> C22971. C22970 + H2O <=> C22971 + Hexadecanoic acid (R13398, EC 3.-.-.-). Catalysed by GPI inositol-deacylase: PGAP1 (105518903).
Step 2: C22971 <=> C22963. C22971 + H2O <=> C22963 + Ethanolamine phosphate (R13399, EC 3.1.-.-). Catalysed by ethanolamine phosphate phosphodiesterase: MPPE1 (105507935).
Step 3: C22963 <=> C22964. C22963 + H2O <=> C22964 + Unsaturated fatty acid (R13394, EC 3.1.1.-). Catalysed by post-GPI attachment to proteins factor 3: PGAP3 (105503120).
Step 4: C22964 <=> C22965. C22964 + Stearoyl-CoA <=> C22965 + CoA (R13396, EC 2.3.1.-). Catalysed by post-GPI attachment to proteins factor 2: PGAP2 (105522297).

Serine biosynthesis, glycerate-3P => serine (module M00020, complete in this genome):
Step 1: 3-Phospho-D-glycerate <=> 3-Phosphonooxypyruvate. 3-Phospho-D-glycerate + NAD+ <=> 3-Phosphonooxypyruvate + NADH + H+ (R01513, EC 1.1.1.95). Catalysed by D-3-phosphoglycerate dehydrogenase / 2-oxoglutarate reductase: PHGDH (105505258).
Step 2: 3-Phosphonooxypyruvate <=> O-Phospho-L-serine. O-Phospho-L-serine + 2-Oxoglutarate <=> 3-Phosphonooxypyruvate + L-Glutamate (R04173, EC 2.6.1.52). Catalysed by phosphoserine aminotransferase: 105520741.
Step 3: O-Phospho-L-serine <=> L-Serine. O-Phospho-L-serine + H2O <=> L-Serine + Orthophosphate (R00582, EC 3.1.3.3). Catalysed by phosphoserine phosphatase: PSPH (105509406).

GABA (gamma-Aminobutyrate) shunt (module M00027, complete in this genome):
Step 1: L-Glutamate <=> 4-Aminobutanoate. L-Glutamate <=> 4-Aminobutanoate + CO2 (R00261, EC 4.1.1.15). Catalysed by glutamate decarboxylase: GAD1 (105514521), GAD2 (105527500).
Step 2: 4-Aminobutanoate <=> Succinate semialdehyde. 4-Aminobutanoate + 2-Oxoglutarate <=> Succinate semialdehyde + L-Glutamate (R01648, EC 2.6.1.19). Catalysed by 4-aminobutyrate aminotransferase / (S)-3-amino-2-methylpropionate transaminase: ABAT (105525699).
Step 3: Succinate semialdehyde <=> Succinate. Succinate semialdehyde + NAD+ + H2O <=> Succinate + NADH + H+ (R00713, EC 1.2.1.24). Catalysed by succinate-semialdehyde dehydrogenase: ALDH5A1 (105526826).

C10-C20 isoprenoid biosynthesis, non-plant eukaryotes (module M00367, complete in this genome):
Step 1: Dimethylallyl diphosphate + Isopentenyl diphosphate <=> Geranyl diphosphate. Dimethylallyl diphosphate + Isopentenyl diphosphate <=> Diphosphate + Geranyl diphosphate (R01658, EC 2.5.1.1). Catalysed by farnesyl diphosphate synthase: FDPS (105502048); geranylgeranyl diphosphate synthase, type III: GGPS1 (105507295).
Step 2: Geranyl diphosphate + Isopentenyl diphosphate <=> trans,trans-Farnesyl diphosphate. Geranyl diphosphate + Isopentenyl diphosphate <=> Diphosphate + trans,trans-Farnesyl diphosphate (R02003, EC 2.5.1.10). Catalysed by farnesyl diphosphate synthase: FDPS; geranylgeranyl diphosphate synthase, type III: GGPS1.
